Reactions with no subsystem in an organism or community that the file does not name (part 90 of 113)
Subsystem of modelKMX_galactosidase (edkerk/pcSecYeastSpecies), a genome-scale metabolic model of an organism or community that the file does not name. It holds 17129 reactions and 738 genes.

- 901 ATP + 1802 H2O + 901 GTP + 24 Val-tRNA(Val) + 21 Ile-tRNA(Ile) + 57 Leu-tRNA(Leu) + 6 Trp-tRNA(Trp) + 11 Met-tRNA(Met) + 5 Cys-tRNA(Cys) + 4 His-tRNA(His) + 12 Tyr-tRNA(Tyr) + 34 Ala-tRNA(Ala) + 29 Asn-tRNA(Asn) + 27 Gln-tRNA(Gln) + 14 Gly-tRNA(Gly) + 34 Lys-tRNA(Lys) + 16 Phe-tRNA(Phe) + 15 Pro-tRNA(Pro) + 41 Ser-tRNA(Ser) + 33 Thr-tRNA(Thr) + 18 Asp-tRNA(Asp) + 11 s_0428 + 38 s_0748 -> 1802 H+ + 901 ADP + 1802 phosphate + 901 GDP + 24 tRNA(Val), cytoplasmic + 21 tRNA(Ile), cytoplasmic + 57 tRNA(Leu), cytoplasmic + 6 tRNA(Trp), cytoplasmic + 11 tRNA(Met), cytoplasmic + 5 tRNA(Cys), cytoplasmic + 4 tRNA(His), cytoplasmic + 12 tRNA(Tyr), cytoplasmic + 34 tRNA(Ala), cytoplasmic + 29 tRNA(Asn), cytoplasmic + 27 tRNA(Gln), cytoplasmic + 14 tRNA(Gly), cytoplasmic + 34 tRNA(Lys), cytoplasmic + 16 tRNA(Phe), cytoplasmic + 15 tRNA(Pro), cytoplasmic + 41 tRNA(Ser), cytoplasmic + 33 tRNA(Thr), cytoplasmic + 18 tRNA(Asp), cytoplasmic + KLMA 60104 peptide + 11 s_1583 + 38 s_1591 in the cytoplasm. r_KLMA_60104_peptide_translation, no gene assigned.
- 837 ATP + 1674 H2O + 837 GTP + 28 Val-tRNA(Val) + 38 Ile-tRNA(Ile) + 55 Leu-tRNA(Leu) + 20 Trp-tRNA(Trp) + 6 Met-tRNA(Met) + 6 Cys-tRNA(Cys) + 8 His-tRNA(His) + 27 Tyr-tRNA(Tyr) + 22 Ala-tRNA(Ala) + 18 Asn-tRNA(Asn) + 15 Gln-tRNA(Gln) + 15 Gly-tRNA(Gly) + 18 Lys-tRNA(Lys) + 37 Phe-tRNA(Phe) + 20 Pro-tRNA(Pro) + 32 Ser-tRNA(Ser) + 25 Thr-tRNA(Thr) + 10 Asp-tRNA(Asp) + 10 s_0428 + 8 s_0748 -> 1674 H+ + 837 ADP + 1674 phosphate + 837 GDP + 28 tRNA(Val), cytoplasmic + 38 tRNA(Ile), cytoplasmic + 55 tRNA(Leu), cytoplasmic + 20 tRNA(Trp), cytoplasmic + 6 tRNA(Met), cytoplasmic + 6 tRNA(Cys), cytoplasmic + 8 tRNA(His), cytoplasmic + 27 tRNA(Tyr), cytoplasmic + 22 tRNA(Ala), cytoplasmic + 18 tRNA(Asn), cytoplasmic + 15 tRNA(Gln), cytoplasmic + 15 tRNA(Gly), cytoplasmic + 18 tRNA(Lys), cytoplasmic + 37 tRNA(Phe), cytoplasmic + 20 tRNA(Pro), cytoplasmic + 32 tRNA(Ser), cytoplasmic + 25 tRNA(Thr), cytoplasmic + 10 tRNA(Asp), cytoplasmic + KLMA 60113 peptide + 10 s_1583 + 8 s_1591 in the cytoplasm. r_KLMA_60113_peptide_translation, no gene assigned.
- 845 ATP + 1690 H2O + 845 GTP + 29 Val-tRNA(Val) + 22 Ile-tRNA(Ile) + 51 Leu-tRNA(Leu) + Trp-tRNA(Trp) + 9 Met-tRNA(Met) + 4 Cys-tRNA(Cys) + 11 His-tRNA(His) + 12 Tyr-tRNA(Tyr) + 35 Ala-tRNA(Ala) + 22 Asn-tRNA(Asn) + 12 Gln-tRNA(Gln) + 24 Gly-tRNA(Gly) + 28 Lys-tRNA(Lys) + 14 Phe-tRNA(Phe) + 27 Pro-tRNA(Pro) + 30 Ser-tRNA(Ser) + 16 Thr-tRNA(Thr) + 25 Asp-tRNA(Asp) + 23 s_0428 + 27 s_0748 -> 1690 H+ + 845 ADP + 1690 phosphate + 845 GDP + 29 tRNA(Val), cytoplasmic + 22 tRNA(Ile), cytoplasmic + 51 tRNA(Leu), cytoplasmic + tRNA(Trp), cytoplasmic + 9 tRNA(Met), cytoplasmic + 4 tRNA(Cys), cytoplasmic + 11 tRNA(His), cytoplasmic + 12 tRNA(Tyr), cytoplasmic + 35 tRNA(Ala), cytoplasmic + 22 tRNA(Asn), cytoplasmic + 12 tRNA(Gln), cytoplasmic + 24 tRNA(Gly), cytoplasmic + 28 tRNA(Lys), cytoplasmic + 14 tRNA(Phe), cytoplasmic + 27 tRNA(Pro), cytoplasmic + 30 tRNA(Ser), cytoplasmic + 16 tRNA(Thr), cytoplasmic + 25 tRNA(Asp), cytoplasmic + KLMA 60114 peptide + 23 s_1583 + 27 s_1591 in the cytoplasm. r_KLMA_60114_peptide_translation, no gene assigned.
- 999 ATP + 1998 H2O + 999 GTP + 43 Val-tRNA(Val) + 26 Ile-tRNA(Ile) + 37 Leu-tRNA(Leu) + 4 Trp-tRNA(Trp) + 12 Met-tRNA(Met) + 10 Cys-tRNA(Cys) + 5 His-tRNA(His) + 15 Tyr-tRNA(Tyr) + 58 Ala-tRNA(Ala) + 21 Asn-tRNA(Asn) + 14 Gln-tRNA(Gln) + 39 Gly-tRNA(Gly) + 32 Lys-tRNA(Lys) + 22 Phe-tRNA(Phe) + 23 Pro-tRNA(Pro) + 24 Ser-tRNA(Ser) + 41 Thr-tRNA(Thr) + 20 Asp-tRNA(Asp) + 18 s_0428 + 35 s_0748 -> 1998 H+ + 999 ADP + 1998 phosphate + 999 GDP + 43 tRNA(Val), cytoplasmic + 26 tRNA(Ile), cytoplasmic + 37 tRNA(Leu), cytoplasmic + 4 tRNA(Trp), cytoplasmic + 12 tRNA(Met), cytoplasmic + 10 tRNA(Cys), cytoplasmic + 5 tRNA(His), cytoplasmic + 15 tRNA(Tyr), cytoplasmic + 58 tRNA(Ala), cytoplasmic + 21 tRNA(Asn), cytoplasmic + 14 tRNA(Gln), cytoplasmic + 39 tRNA(Gly), cytoplasmic + 32 tRNA(Lys), cytoplasmic + 22 tRNA(Phe), cytoplasmic + 23 tRNA(Pro), cytoplasmic + 24 tRNA(Ser), cytoplasmic + 41 tRNA(Thr), cytoplasmic + 20 tRNA(Asp), cytoplasmic + KLMA 60125 peptide + 18 s_1583 + 35 s_1591 in the cytoplasm. r_KLMA_60125_peptide_translation, no gene assigned.
- 445 ATP + 890 H2O + 445 GTP + 21 Val-tRNA(Val) + 13 Ile-tRNA(Ile) + 22 Leu-tRNA(Leu) + 4 Trp-tRNA(Trp) + 4 Met-tRNA(Met) + 4 Cys-tRNA(Cys) + 7 His-tRNA(His) + 2 Tyr-tRNA(Tyr) + 20 Ala-tRNA(Ala) + 12 Asn-tRNA(Asn) + 19 Gln-tRNA(Gln) + 21 Gly-tRNA(Gly) + 8 Lys-tRNA(Lys) + 6 Phe-tRNA(Phe) + 8 Pro-tRNA(Pro) + 10 Ser-tRNA(Ser) + 12 Thr-tRNA(Thr) + 12 Asp-tRNA(Asp) + 9 s_0428 + 8 s_0748 -> 890 H+ + 445 ADP + 890 phosphate + 445 GDP + 21 tRNA(Val), cytoplasmic + 13 tRNA(Ile), cytoplasmic + 22 tRNA(Leu), cytoplasmic + 4 tRNA(Trp), cytoplasmic + 4 tRNA(Met), cytoplasmic + 4 tRNA(Cys), cytoplasmic + 7 tRNA(His), cytoplasmic + 2 tRNA(Tyr), cytoplasmic + 20 tRNA(Ala), cytoplasmic + 12 tRNA(Asn), cytoplasmic + 19 tRNA(Gln), cytoplasmic + 21 tRNA(Gly), cytoplasmic + 8 tRNA(Lys), cytoplasmic + 6 tRNA(Phe), cytoplasmic + 8 tRNA(Pro), cytoplasmic + 10 tRNA(Ser), cytoplasmic + 12 tRNA(Thr), cytoplasmic + 12 tRNA(Asp), cytoplasmic + KLMA 60130 peptide + 9 s_1583 + 8 s_1591 in the cytoplasm. r_KLMA_60130_peptide_translation, no gene assigned.
- 577 ATP + 1154 H2O + 577 GTP + 19 Val-tRNA(Val) + 22 Ile-tRNA(Ile) + 20 Leu-tRNA(Leu) + 6 Trp-tRNA(Trp) + 4 Met-tRNA(Met) + 2 Cys-tRNA(Cys) + 7 His-tRNA(His) + 9 Tyr-tRNA(Tyr) + 25 Ala-tRNA(Ala) + 16 Asn-tRNA(Asn) + 7 Gln-tRNA(Gln) + 16 Gly-tRNA(Gly) + 28 Lys-tRNA(Lys) + 11 Phe-tRNA(Phe) + 18 Pro-tRNA(Pro) + 10 Ser-tRNA(Ser) + 16 Thr-tRNA(Thr) + 22 Asp-tRNA(Asp) + 7 s_0428 + 23 s_0748 -> 1154 H+ + 577 ADP + 1154 phosphate + 577 GDP + 19 tRNA(Val), cytoplasmic + 22 tRNA(Ile), cytoplasmic + 20 tRNA(Leu), cytoplasmic + 6 tRNA(Trp), cytoplasmic + 4 tRNA(Met), cytoplasmic + 2 tRNA(Cys), cytoplasmic + 7 tRNA(His), cytoplasmic + 9 tRNA(Tyr), cytoplasmic + 25 tRNA(Ala), cytoplasmic + 16 tRNA(Asn), cytoplasmic + 7 tRNA(Gln), cytoplasmic + 16 tRNA(Gly), cytoplasmic + 28 tRNA(Lys), cytoplasmic + 11 tRNA(Phe), cytoplasmic + 18 tRNA(Pro), cytoplasmic + 10 tRNA(Ser), cytoplasmic + 16 tRNA(Thr), cytoplasmic + 22 tRNA(Asp), cytoplasmic + KLMA 60131 peptide + 7 s_1583 + 23 s_1591 in the cytoplasm. r_KLMA_60131_peptide_translation, no gene assigned.
- 1069 ATP + 2138 H2O + 1069 GTP + 40 Val-tRNA(Val) + 30 Ile-tRNA(Ile) + 36 Leu-tRNA(Leu) + 6 Trp-tRNA(Trp) + 16 Met-tRNA(Met) + 4 Cys-tRNA(Cys) + 17 His-tRNA(His) + 9 Tyr-tRNA(Tyr) + 27 Ala-tRNA(Ala) + 25 Asn-tRNA(Asn) + 9 Gln-tRNA(Gln) + 33 Gly-tRNA(Gly) + 37 Lys-tRNA(Lys) + 11 Phe-tRNA(Phe) + 28 Pro-tRNA(Pro) + 47 Ser-tRNA(Ser) + 31 Thr-tRNA(Thr) + 71 Asp-tRNA(Asp) + 20 s_0428 + 37 s_0748 -> 2138 H+ + 1069 ADP + 2138 phosphate + 1069 GDP + 40 tRNA(Val), cytoplasmic + 30 tRNA(Ile), cytoplasmic + 36 tRNA(Leu), cytoplasmic + 6 tRNA(Trp), cytoplasmic + 16 tRNA(Met), cytoplasmic + 4 tRNA(Cys), cytoplasmic + 17 tRNA(His), cytoplasmic + 9 tRNA(Tyr), cytoplasmic + 27 tRNA(Ala), cytoplasmic + 25 tRNA(Asn), cytoplasmic + 9 tRNA(Gln), cytoplasmic + 33 tRNA(Gly), cytoplasmic + 37 tRNA(Lys), cytoplasmic + 11 tRNA(Phe), cytoplasmic + 28 tRNA(Pro), cytoplasmic + 47 tRNA(Ser), cytoplasmic + 31 tRNA(Thr), cytoplasmic + 71 tRNA(Asp), cytoplasmic + KLMA 60162 peptide + 20 s_1583 + 37 s_1591 in the cytoplasm. r_KLMA_60162_peptide_translation, no gene assigned.
- 541 ATP + 1082 H2O + 541 GTP + 18 Val-tRNA(Val) + 16 Ile-tRNA(Ile) + 13 Leu-tRNA(Leu) + 8 Trp-tRNA(Trp) + 5 Met-tRNA(Met) + 6 Cys-tRNA(Cys) + 4 His-tRNA(His) + 6 Tyr-tRNA(Tyr) + 24 Ala-tRNA(Ala) + 15 Asn-tRNA(Asn) + 14 Gln-tRNA(Gln) + 16 Gly-tRNA(Gly) + 23 Lys-tRNA(Lys) + 8 Phe-tRNA(Phe) + 19 Pro-tRNA(Pro) + 18 Ser-tRNA(Ser) + 11 Thr-tRNA(Thr) + 20 Asp-tRNA(Asp) + 11 s_0428 + 15 s_0748 -> 1082 H+ + 541 ADP + 1082 phosphate + 541 GDP + 18 tRNA(Val), cytoplasmic + 16 tRNA(Ile), cytoplasmic + 13 tRNA(Leu), cytoplasmic + 8 tRNA(Trp), cytoplasmic + 5 tRNA(Met), cytoplasmic + 6 tRNA(Cys), cytoplasmic + 4 tRNA(His), cytoplasmic + 6 tRNA(Tyr), cytoplasmic + 24 tRNA(Ala), cytoplasmic + 15 tRNA(Asn), cytoplasmic + 14 tRNA(Gln), cytoplasmic + 16 tRNA(Gly), cytoplasmic + 23 tRNA(Lys), cytoplasmic + 8 tRNA(Phe), cytoplasmic + 19 tRNA(Pro), cytoplasmic + 18 tRNA(Ser), cytoplasmic + 11 tRNA(Thr), cytoplasmic + 20 tRNA(Asp), cytoplasmic + KLMA 60164 peptide + 11 s_1583 + 15 s_1591 in the cytoplasm. r_KLMA_60164_peptide_translation, no gene assigned.
- 679 ATP + 1358 H2O + 679 GTP + 32 Val-tRNA(Val) + 20 Ile-tRNA(Ile) + 33 Leu-tRNA(Leu) + 5 Met-tRNA(Met) + Cys-tRNA(Cys) + 7 His-tRNA(His) + 4 Tyr-tRNA(Tyr) + 28 Ala-tRNA(Ala) + 16 Asn-tRNA(Asn) + 11 Gln-tRNA(Gln) + 31 Gly-tRNA(Gly) + 24 Lys-tRNA(Lys) + 13 Phe-tRNA(Phe) + 17 Pro-tRNA(Pro) + 22 Ser-tRNA(Ser) + 25 Thr-tRNA(Thr) + 16 Asp-tRNA(Asp) + 13 s_0428 + 21 s_0748 -> 1358 H+ + 679 ADP + 1358 phosphate + 679 GDP + 32 tRNA(Val), cytoplasmic + 20 tRNA(Ile), cytoplasmic + 33 tRNA(Leu), cytoplasmic + 5 tRNA(Met), cytoplasmic + tRNA(Cys), cytoplasmic + 7 tRNA(His), cytoplasmic + 4 tRNA(Tyr), cytoplasmic + 28 tRNA(Ala), cytoplasmic + 16 tRNA(Asn), cytoplasmic + 11 tRNA(Gln), cytoplasmic + 31 tRNA(Gly), cytoplasmic + 24 tRNA(Lys), cytoplasmic + 13 tRNA(Phe), cytoplasmic + 17 tRNA(Pro), cytoplasmic + 22 tRNA(Ser), cytoplasmic + 25 tRNA(Thr), cytoplasmic + 16 tRNA(Asp), cytoplasmic + KLMA 60167 peptide + 13 s_1583 + 21 s_1591 in the cytoplasm. r_KLMA_60167_peptide_translation, no gene assigned.
- 783 ATP + 1566 H2O + 783 GTP + 25 Val-tRNA(Val) + 16 Ile-tRNA(Ile) + 34 Leu-tRNA(Leu) + 4 Trp-tRNA(Trp) + 2 Met-tRNA(Met) + Cys-tRNA(Cys) + 20 His-tRNA(His) + 17 Tyr-tRNA(Tyr) + 26 Ala-tRNA(Ala) + 8 Asn-tRNA(Asn) + 17 Gln-tRNA(Gln) + 23 Gly-tRNA(Gly) + 22 Lys-tRNA(Lys) + 21 Phe-tRNA(Phe) + 30 Pro-tRNA(Pro) + 25 Ser-tRNA(Ser) + 20 Thr-tRNA(Thr) + 29 Asp-tRNA(Asp) + 26 s_0428 + 25 s_0748 -> 1566 H+ + 783 ADP + 1566 phosphate + 783 GDP + 25 tRNA(Val), cytoplasmic + 16 tRNA(Ile), cytoplasmic + 34 tRNA(Leu), cytoplasmic + 4 tRNA(Trp), cytoplasmic + 2 tRNA(Met), cytoplasmic + tRNA(Cys), cytoplasmic + 20 tRNA(His), cytoplasmic + 17 tRNA(Tyr), cytoplasmic + 26 tRNA(Ala), cytoplasmic + 8 tRNA(Asn), cytoplasmic + 17 tRNA(Gln), cytoplasmic + 23 tRNA(Gly), cytoplasmic + 22 tRNA(Lys), cytoplasmic + 21 tRNA(Phe), cytoplasmic + 30 tRNA(Pro), cytoplasmic + 25 tRNA(Ser), cytoplasmic + 20 tRNA(Thr), cytoplasmic + 29 tRNA(Asp), cytoplasmic + KLMA 60176 peptide + 26 s_1583 + 25 s_1591 in the cytoplasm. r_KLMA_60176_peptide_translation, no gene assigned.
- 1229 ATP + 2458 H2O + 1229 GTP + 38 Val-tRNA(Val) + 45 Ile-tRNA(Ile) + 58 Leu-tRNA(Leu) + 9 Trp-tRNA(Trp) + 16 Met-tRNA(Met) + 9 Cys-tRNA(Cys) + 7 His-tRNA(His) + 15 Tyr-tRNA(Tyr) + 49 Ala-tRNA(Ala) + 25 Asn-tRNA(Asn) + 24 Gln-tRNA(Gln) + 50 Gly-tRNA(Gly) + 27 Lys-tRNA(Lys) + 41 Phe-tRNA(Phe) + 22 Pro-tRNA(Pro) + 54 Ser-tRNA(Ser) + 37 Thr-tRNA(Thr) + 28 Asp-tRNA(Asp) + 25 s_0428 + 35 s_0748 -> 2458 H+ + 1229 ADP + 2458 phosphate + 1229 GDP + 38 tRNA(Val), cytoplasmic + 45 tRNA(Ile), cytoplasmic + 58 tRNA(Leu), cytoplasmic + 9 tRNA(Trp), cytoplasmic + 16 tRNA(Met), cytoplasmic + 9 tRNA(Cys), cytoplasmic + 7 tRNA(His), cytoplasmic + 15 tRNA(Tyr), cytoplasmic + 49 tRNA(Ala), cytoplasmic + 25 tRNA(Asn), cytoplasmic + 24 tRNA(Gln), cytoplasmic + 50 tRNA(Gly), cytoplasmic + 27 tRNA(Lys), cytoplasmic + 41 tRNA(Phe), cytoplasmic + 22 tRNA(Pro), cytoplasmic + 54 tRNA(Ser), cytoplasmic + 37 tRNA(Thr), cytoplasmic + 28 tRNA(Asp), cytoplasmic + KLMA 60180 peptide + 25 s_1583 + 35 s_1591 in the cytoplasm. r_KLMA_60180_peptide_translation, no gene assigned.
- 891 ATP + 1782 H2O + 891 GTP + 40 Val-tRNA(Val) + 28 Ile-tRNA(Ile) + 40 Leu-tRNA(Leu) + 3 Trp-tRNA(Trp) + 10 Met-tRNA(Met) + 7 Cys-tRNA(Cys) + 5 His-tRNA(His) + 8 Tyr-tRNA(Tyr) + 46 Ala-tRNA(Ala) + 25 Asn-tRNA(Asn) + 17 Gln-tRNA(Gln) + 32 Gly-tRNA(Gly) + 31 Lys-tRNA(Lys) + 17 Phe-tRNA(Phe) + 13 Pro-tRNA(Pro) + 31 Ser-tRNA(Ser) + 29 Thr-tRNA(Thr) + 32 Asp-tRNA(Asp) + 12 s_0428 + 19 s_0748 -> 1782 H+ + 891 ADP + 1782 phosphate + 891 GDP + 40 tRNA(Val), cytoplasmic + 28 tRNA(Ile), cytoplasmic + 40 tRNA(Leu), cytoplasmic + 3 tRNA(Trp), cytoplasmic + 10 tRNA(Met), cytoplasmic + 7 tRNA(Cys), cytoplasmic + 5 tRNA(His), cytoplasmic + 8 tRNA(Tyr), cytoplasmic + 46 tRNA(Ala), cytoplasmic + 25 tRNA(Asn), cytoplasmic + 17 tRNA(Gln), cytoplasmic + 32 tRNA(Gly), cytoplasmic + 31 tRNA(Lys), cytoplasmic + 17 tRNA(Phe), cytoplasmic + 13 tRNA(Pro), cytoplasmic + 31 tRNA(Ser), cytoplasmic + 29 tRNA(Thr), cytoplasmic + 32 tRNA(Asp), cytoplasmic + KLMA 60181 peptide + 12 s_1583 + 19 s_1591 in the cytoplasm. r_KLMA_60181_peptide_translation, no gene assigned.
- 1253 ATP + 2506 H2O + 1253 GTP + 61 Val-tRNA(Val) + 30 Ile-tRNA(Ile) + 46 Leu-tRNA(Leu) + 10 Trp-tRNA(Trp) + 21 Met-tRNA(Met) + 5 Cys-tRNA(Cys) + 21 His-tRNA(His) + 28 Tyr-tRNA(Tyr) + 27 Ala-tRNA(Ala) + 47 Asn-tRNA(Asn) + 19 Gln-tRNA(Gln) + 41 Gly-tRNA(Gly) + 39 Lys-tRNA(Lys) + 30 Phe-tRNA(Phe) + 31 Pro-tRNA(Pro) + 24 Ser-tRNA(Ser) + 46 Thr-tRNA(Thr) + 52 Asp-tRNA(Asp) + 11 s_0428 + 37 s_0748 -> 2506 H+ + 1253 ADP + 2506 phosphate + 1253 GDP + 61 tRNA(Val), cytoplasmic + 30 tRNA(Ile), cytoplasmic + 46 tRNA(Leu), cytoplasmic + 10 tRNA(Trp), cytoplasmic + 21 tRNA(Met), cytoplasmic + 5 tRNA(Cys), cytoplasmic + 21 tRNA(His), cytoplasmic + 28 tRNA(Tyr), cytoplasmic + 27 tRNA(Ala), cytoplasmic + 47 tRNA(Asn), cytoplasmic + 19 tRNA(Gln), cytoplasmic + 41 tRNA(Gly), cytoplasmic + 39 tRNA(Lys), cytoplasmic + 30 tRNA(Phe), cytoplasmic + 31 tRNA(Pro), cytoplasmic + 24 tRNA(Ser), cytoplasmic + 46 tRNA(Thr), cytoplasmic + 52 tRNA(Asp), cytoplasmic + KLMA 60187 peptide + 11 s_1583 + 37 s_1591 in the cytoplasm. r_KLMA_60187_peptide_translation, no gene assigned.
- 1743 ATP + 3486 H2O + 1743 GTP + 63 Val-tRNA(Val) + 61 Ile-tRNA(Ile) + 97 Leu-tRNA(Leu) + 14 Trp-tRNA(Trp) + 32 Met-tRNA(Met) + 8 Cys-tRNA(Cys) + 23 His-tRNA(His) + 30 Tyr-tRNA(Tyr) + 49 Ala-tRNA(Ala) + 42 Asn-tRNA(Asn) + 30 Gln-tRNA(Gln) + 50 Gly-tRNA(Gly) + 40 Lys-tRNA(Lys) + 51 Phe-tRNA(Phe) + 25 Pro-tRNA(Pro) + 73 Ser-tRNA(Ser) + 38 Thr-tRNA(Thr) + 46 Asp-tRNA(Asp) + 37 s_0428 + 62 s_0748 -> 3486 H+ + 1743 ADP + 3486 phosphate + 1743 GDP + 63 tRNA(Val), cytoplasmic + 61 tRNA(Ile), cytoplasmic + 97 tRNA(Leu), cytoplasmic + 14 tRNA(Trp), cytoplasmic + 32 tRNA(Met), cytoplasmic + 8 tRNA(Cys), cytoplasmic + 23 tRNA(His), cytoplasmic + 30 tRNA(Tyr), cytoplasmic + 49 tRNA(Ala), cytoplasmic + 42 tRNA(Asn), cytoplasmic + 30 tRNA(Gln), cytoplasmic + 50 tRNA(Gly), cytoplasmic + 40 tRNA(Lys), cytoplasmic + 51 tRNA(Phe), cytoplasmic + 25 tRNA(Pro), cytoplasmic + 73 tRNA(Ser), cytoplasmic + 38 tRNA(Thr), cytoplasmic + 46 tRNA(Asp), cytoplasmic + KLMA 60192 peptide + 37 s_1583 + 62 s_1591 in the cytoplasm. r_KLMA_60192_peptide_translation, no gene assigned.
- 143 ATP + 286 H2O + 143 GTP + 8 Val-tRNA(Val) + 8 Ile-tRNA(Ile) + 6 Leu-tRNA(Leu) + 2 Met-tRNA(Met) + Cys-tRNA(Cys) + His-tRNA(His) + 3 Tyr-tRNA(Tyr) + 6 Ala-tRNA(Ala) + 2 Asn-tRNA(Asn) + 5 Gln-tRNA(Gln) + 5 Gly-tRNA(Gly) + 10 Lys-tRNA(Lys) + 4 Phe-tRNA(Phe) + 3 Pro-tRNA(Pro) + Thr-tRNA(Thr) + Asp-tRNA(Asp) + s_0428 + 4 s_0748 -> 286 H+ + 143 ADP + 286 phosphate + 143 GDP + 8 tRNA(Val), cytoplasmic + 8 tRNA(Ile), cytoplasmic + 6 tRNA(Leu), cytoplasmic + 2 tRNA(Met), cytoplasmic + tRNA(Cys), cytoplasmic + tRNA(His), cytoplasmic + 3 tRNA(Tyr), cytoplasmic + 6 tRNA(Ala), cytoplasmic + 2 tRNA(Asn), cytoplasmic + 5 tRNA(Gln), cytoplasmic + 5 tRNA(Gly), cytoplasmic + 10 tRNA(Lys), cytoplasmic + 4 tRNA(Phe), cytoplasmic + 3 tRNA(Pro), cytoplasmic + tRNA(Thr), cytoplasmic + tRNA(Asp), cytoplasmic + KLMA 60198 peptide + s_1583 + 4 s_1591 in the cytoplasm. r_KLMA_60198_peptide_translation, no gene assigned.
- 293 ATP + 586 H2O + 293 GTP + 10 Val-tRNA(Val) + 7 Ile-tRNA(Ile) + 13 Leu-tRNA(Leu) + 2 Trp-tRNA(Trp) + 3 Met-tRNA(Met) + 2 Cys-tRNA(Cys) + 4 His-tRNA(His) + 7 Tyr-tRNA(Tyr) + 8 Ala-tRNA(Ala) + 7 Asn-tRNA(Asn) + 3 Gln-tRNA(Gln) + 9 Gly-tRNA(Gly) + 11 Lys-tRNA(Lys) + 8 Phe-tRNA(Phe) + 8 Pro-tRNA(Pro) + 10 Ser-tRNA(Ser) + 12 Thr-tRNA(Thr) + 8 Asp-tRNA(Asp) + 6 s_0428 + 8 s_0748 -> 586 H+ + 293 ADP + 586 phosphate + 293 GDP + 10 tRNA(Val), cytoplasmic + 7 tRNA(Ile), cytoplasmic + 13 tRNA(Leu), cytoplasmic + 2 tRNA(Trp), cytoplasmic + 3 tRNA(Met), cytoplasmic + 2 tRNA(Cys), cytoplasmic + 4 tRNA(His), cytoplasmic + 7 tRNA(Tyr), cytoplasmic + 8 tRNA(Ala), cytoplasmic + 7 tRNA(Asn), cytoplasmic + 3 tRNA(Gln), cytoplasmic + 9 tRNA(Gly), cytoplasmic + 11 tRNA(Lys), cytoplasmic + 8 tRNA(Phe), cytoplasmic + 8 tRNA(Pro), cytoplasmic + 10 tRNA(Ser), cytoplasmic + 12 tRNA(Thr), cytoplasmic + 8 tRNA(Asp), cytoplasmic + KLMA 60206 peptide + 6 s_1583 + 8 s_1591 in the cytoplasm. r_KLMA_60206_peptide_translation, no gene assigned.
- 1005 ATP + 2010 H2O + 1005 GTP + 47 Val-tRNA(Val) + 37 Ile-tRNA(Ile) + 38 Leu-tRNA(Leu) + 2 Trp-tRNA(Trp) + 14 Met-tRNA(Met) + 6 Cys-tRNA(Cys) + 6 His-tRNA(His) + 15 Tyr-tRNA(Tyr) + 40 Ala-tRNA(Ala) + 28 Asn-tRNA(Asn) + 11 Gln-tRNA(Gln) + 35 Gly-tRNA(Gly) + 35 Lys-tRNA(Lys) + 14 Phe-tRNA(Phe) + 25 Pro-tRNA(Pro) + 23 Ser-tRNA(Ser) + 42 Thr-tRNA(Thr) + 33 Asp-tRNA(Asp) + 23 s_0428 + 28 s_0748 -> 2010 H+ + 1005 ADP + 2010 phosphate + 1005 GDP + 47 tRNA(Val), cytoplasmic + 37 tRNA(Ile), cytoplasmic + 38 tRNA(Leu), cytoplasmic + 2 tRNA(Trp), cytoplasmic + 14 tRNA(Met), cytoplasmic + 6 tRNA(Cys), cytoplasmic + 6 tRNA(His), cytoplasmic + 15 tRNA(Tyr), cytoplasmic + 40 tRNA(Ala), cytoplasmic + 28 tRNA(Asn), cytoplasmic + 11 tRNA(Gln), cytoplasmic + 35 tRNA(Gly), cytoplasmic + 35 tRNA(Lys), cytoplasmic + 14 tRNA(Phe), cytoplasmic + 25 tRNA(Pro), cytoplasmic + 23 tRNA(Ser), cytoplasmic + 42 tRNA(Thr), cytoplasmic + 33 tRNA(Asp), cytoplasmic + KLMA 60219 peptide + 23 s_1583 + 28 s_1591 in the cytoplasm. r_KLMA_60219_peptide_translation, no gene assigned.
- 1149 ATP + 2298 H2O + 1149 GTP + 49 Val-tRNA(Val) + 47 Ile-tRNA(Ile) + 54 Leu-tRNA(Leu) + 15 Trp-tRNA(Trp) + 7 Met-tRNA(Met) + 15 Cys-tRNA(Cys) + 10 His-tRNA(His) + 27 Tyr-tRNA(Tyr) + 48 Ala-tRNA(Ala) + 24 Asn-tRNA(Asn) + 12 Gln-tRNA(Gln) + 50 Gly-tRNA(Gly) + 22 Lys-tRNA(Lys) + 34 Phe-tRNA(Phe) + 22 Pro-tRNA(Pro) + 46 Ser-tRNA(Ser) + 32 Thr-tRNA(Thr) + 18 Asp-tRNA(Asp) + 21 s_0428 + 21 s_0748 -> 2298 H+ + 1149 ADP + 2298 phosphate + 1149 GDP + 49 tRNA(Val), cytoplasmic + 47 tRNA(Ile), cytoplasmic + 54 tRNA(Leu), cytoplasmic + 15 tRNA(Trp), cytoplasmic + 7 tRNA(Met), cytoplasmic + 15 tRNA(Cys), cytoplasmic + 10 tRNA(His), cytoplasmic + 27 tRNA(Tyr), cytoplasmic + 48 tRNA(Ala), cytoplasmic + 24 tRNA(Asn), cytoplasmic + 12 tRNA(Gln), cytoplasmic + 50 tRNA(Gly), cytoplasmic + 22 tRNA(Lys), cytoplasmic + 34 tRNA(Phe), cytoplasmic + 22 tRNA(Pro), cytoplasmic + 46 tRNA(Ser), cytoplasmic + 32 tRNA(Thr), cytoplasmic + 18 tRNA(Asp), cytoplasmic + KLMA 60221 peptide + 21 s_1583 + 21 s_1591 in the cytoplasm. r_KLMA_60221_peptide_translation, no gene assigned.
- 871 ATP + 1742 H2O + 871 GTP + 30 Val-tRNA(Val) + 22 Ile-tRNA(Ile) + 40 Leu-tRNA(Leu) + 2 Trp-tRNA(Trp) + 6 Met-tRNA(Met) + 13 Cys-tRNA(Cys) + 16 His-tRNA(His) + 23 Tyr-tRNA(Tyr) + 31 Ala-tRNA(Ala) + 19 Asn-tRNA(Asn) + 13 Gln-tRNA(Gln) + 22 Gly-tRNA(Gly) + 35 Lys-tRNA(Lys) + 30 Phe-tRNA(Phe) + 20 Pro-tRNA(Pro) + 21 Ser-tRNA(Ser) + 29 Thr-tRNA(Thr) + 26 Asp-tRNA(Asp) + 10 s_0428 + 27 s_0748 -> 1742 H+ + 871 ADP + 1742 phosphate + 871 GDP + 30 tRNA(Val), cytoplasmic + 22 tRNA(Ile), cytoplasmic + 40 tRNA(Leu), cytoplasmic + 2 tRNA(Trp), cytoplasmic + 6 tRNA(Met), cytoplasmic + 13 tRNA(Cys), cytoplasmic + 16 tRNA(His), cytoplasmic + 23 tRNA(Tyr), cytoplasmic + 31 tRNA(Ala), cytoplasmic + 19 tRNA(Asn), cytoplasmic + 13 tRNA(Gln), cytoplasmic + 22 tRNA(Gly), cytoplasmic + 35 tRNA(Lys), cytoplasmic + 30 tRNA(Phe), cytoplasmic + 20 tRNA(Pro), cytoplasmic + 21 tRNA(Ser), cytoplasmic + 29 tRNA(Thr), cytoplasmic + 26 tRNA(Asp), cytoplasmic + KLMA 60222 peptide + 10 s_1583 + 27 s_1591 in the cytoplasm. r_KLMA_60222_peptide_translation, no gene assigned.
- 1221 ATP + 2442 H2O + 1221 GTP + 54 Val-tRNA(Val) + 34 Ile-tRNA(Ile) + 44 Leu-tRNA(Leu) + 7 Trp-tRNA(Trp) + 10 Met-tRNA(Met) + 8 Cys-tRNA(Cys) + 11 His-tRNA(His) + 18 Tyr-tRNA(Tyr) + 54 Ala-tRNA(Ala) + 28 Asn-tRNA(Asn) + 25 Gln-tRNA(Gln) + 38 Gly-tRNA(Gly) + 34 Lys-tRNA(Lys) + 23 Phe-tRNA(Phe) + 28 Pro-tRNA(Pro) + 50 Ser-tRNA(Ser) + 31 Thr-tRNA(Thr) + 36 Asp-tRNA(Asp) + 33 s_0428 + 44 s_0748 -> 2442 H+ + 1221 ADP + 2442 phosphate + 1221 GDP + 54 tRNA(Val), cytoplasmic + 34 tRNA(Ile), cytoplasmic + 44 tRNA(Leu), cytoplasmic + 7 tRNA(Trp), cytoplasmic + 10 tRNA(Met), cytoplasmic + 8 tRNA(Cys), cytoplasmic + 11 tRNA(His), cytoplasmic + 18 tRNA(Tyr), cytoplasmic + 54 tRNA(Ala), cytoplasmic + 28 tRNA(Asn), cytoplasmic + 25 tRNA(Gln), cytoplasmic + 38 tRNA(Gly), cytoplasmic + 34 tRNA(Lys), cytoplasmic + 23 tRNA(Phe), cytoplasmic + 28 tRNA(Pro), cytoplasmic + 50 tRNA(Ser), cytoplasmic + 31 tRNA(Thr), cytoplasmic + 36 tRNA(Asp), cytoplasmic + KLMA 60226 peptide + 33 s_1583 + 44 s_1591 in the cytoplasm. r_KLMA_60226_peptide_translation, no gene assigned.
- 2213 ATP + 4426 H2O + 2213 GTP + 55 Val-tRNA(Val) + 64 Ile-tRNA(Ile) + 94 Leu-tRNA(Leu) + 11 Trp-tRNA(Trp) + 25 Met-tRNA(Met) + 9 Cys-tRNA(Cys) + 29 His-tRNA(His) + 36 Tyr-tRNA(Tyr) + 68 Ala-tRNA(Ala) + 58 Asn-tRNA(Asn) + 38 Gln-tRNA(Gln) + 58 Gly-tRNA(Gly) + 83 Lys-tRNA(Lys) + 52 Phe-tRNA(Phe) + 64 Pro-tRNA(Pro) + 117 Ser-tRNA(Ser) + 65 Thr-tRNA(Thr) + 63 Asp-tRNA(Asp) + 50 s_0428 + 67 s_0748 -> 4426 H+ + 2213 ADP + 4426 phosphate + 2213 GDP + 55 tRNA(Val), cytoplasmic + 64 tRNA(Ile), cytoplasmic + 94 tRNA(Leu), cytoplasmic + 11 tRNA(Trp), cytoplasmic + 25 tRNA(Met), cytoplasmic + 9 tRNA(Cys), cytoplasmic + 29 tRNA(His), cytoplasmic + 36 tRNA(Tyr), cytoplasmic + 68 tRNA(Ala), cytoplasmic + 58 tRNA(Asn), cytoplasmic + 38 tRNA(Gln), cytoplasmic + 58 tRNA(Gly), cytoplasmic + 83 tRNA(Lys), cytoplasmic + 52 tRNA(Phe), cytoplasmic + 64 tRNA(Pro), cytoplasmic + 117 tRNA(Ser), cytoplasmic + 65 tRNA(Thr), cytoplasmic + 63 tRNA(Asp), cytoplasmic + KLMA 60227 peptide + 50 s_1583 + 67 s_1591 in the cytoplasm. r_KLMA_60227_peptide_translation, no gene assigned.
- 1113 ATP + 2226 H2O + 1113 GTP + 36 Val-tRNA(Val) + 39 Ile-tRNA(Ile) + 54 Leu-tRNA(Leu) + 9 Trp-tRNA(Trp) + 15 Met-tRNA(Met) + 5 Cys-tRNA(Cys) + 15 His-tRNA(His) + 16 Tyr-tRNA(Tyr) + 43 Ala-tRNA(Ala) + 29 Asn-tRNA(Asn) + 20 Gln-tRNA(Gln) + 29 Gly-tRNA(Gly) + 38 Lys-tRNA(Lys) + 22 Phe-tRNA(Phe) + 30 Pro-tRNA(Pro) + 19 Ser-tRNA(Ser) + 42 Thr-tRNA(Thr) + 31 Asp-tRNA(Asp) + 24 s_0428 + 40 s_0748 -> 2226 H+ + 1113 ADP + 2226 phosphate + 1113 GDP + 36 tRNA(Val), cytoplasmic + 39 tRNA(Ile), cytoplasmic + 54 tRNA(Leu), cytoplasmic + 9 tRNA(Trp), cytoplasmic + 15 tRNA(Met), cytoplasmic + 5 tRNA(Cys), cytoplasmic + 15 tRNA(His), cytoplasmic + 16 tRNA(Tyr), cytoplasmic + 43 tRNA(Ala), cytoplasmic + 29 tRNA(Asn), cytoplasmic + 20 tRNA(Gln), cytoplasmic + 29 tRNA(Gly), cytoplasmic + 38 tRNA(Lys), cytoplasmic + 22 tRNA(Phe), cytoplasmic + 30 tRNA(Pro), cytoplasmic + 19 tRNA(Ser), cytoplasmic + 42 tRNA(Thr), cytoplasmic + 31 tRNA(Asp), cytoplasmic + KLMA 60243 peptide + 24 s_1583 + 40 s_1591 in the cytoplasm. r_KLMA_60243_peptide_translation, no gene assigned.
- 1977 ATP + 3954 H2O + 1977 GTP + 52 Val-tRNA(Val) + 51 Ile-tRNA(Ile) + 76 Leu-tRNA(Leu) + 4 Trp-tRNA(Trp) + 10 Met-tRNA(Met) + 7 Cys-tRNA(Cys) + 24 His-tRNA(His) + 49 Tyr-tRNA(Tyr) + 62 Ala-tRNA(Ala) + 47 Asn-tRNA(Asn) + 38 Gln-tRNA(Gln) + 46 Gly-tRNA(Gly) + 91 Lys-tRNA(Lys) + 38 Phe-tRNA(Phe) + 54 Pro-tRNA(Pro) + 71 Ser-tRNA(Ser) + 66 Thr-tRNA(Thr) + 46 Asp-tRNA(Asp) + 69 s_0428 + 87 s_0748 -> 3954 H+ + 1977 ADP + 3954 phosphate + 1977 GDP + 52 tRNA(Val), cytoplasmic + 51 tRNA(Ile), cytoplasmic + 76 tRNA(Leu), cytoplasmic + 4 tRNA(Trp), cytoplasmic + 10 tRNA(Met), cytoplasmic + 7 tRNA(Cys), cytoplasmic + 24 tRNA(His), cytoplasmic + 49 tRNA(Tyr), cytoplasmic + 62 tRNA(Ala), cytoplasmic + 47 tRNA(Asn), cytoplasmic + 38 tRNA(Gln), cytoplasmic + 46 tRNA(Gly), cytoplasmic + 91 tRNA(Lys), cytoplasmic + 38 tRNA(Phe), cytoplasmic + 54 tRNA(Pro), cytoplasmic + 71 tRNA(Ser), cytoplasmic + 66 tRNA(Thr), cytoplasmic + 46 tRNA(Asp), cytoplasmic + KLMA 60252 peptide + 69 s_1583 + 87 s_1591 in the cytoplasm. r_KLMA_60252_peptide_translation, no gene assigned.
- 1311 ATP + 2622 H2O + 1311 GTP + 55 Val-tRNA(Val) + 36 Ile-tRNA(Ile) + 72 Leu-tRNA(Leu) + 10 Trp-tRNA(Trp) + 20 Met-tRNA(Met) + 13 Cys-tRNA(Cys) + 7 His-tRNA(His) + 22 Tyr-tRNA(Tyr) + 44 Ala-tRNA(Ala) + 31 Asn-tRNA(Asn) + 21 Gln-tRNA(Gln) + 49 Gly-tRNA(Gly) + 30 Lys-tRNA(Lys) + 37 Phe-tRNA(Phe) + 24 Pro-tRNA(Pro) + 54 Ser-tRNA(Ser) + 50 Thr-tRNA(Thr) + 28 Asp-tRNA(Asp) + 26 s_0428 + 26 s_0748 -> 2622 H+ + 1311 ADP + 2622 phosphate + 1311 GDP + 55 tRNA(Val), cytoplasmic + 36 tRNA(Ile), cytoplasmic + 72 tRNA(Leu), cytoplasmic + 10 tRNA(Trp), cytoplasmic + 20 tRNA(Met), cytoplasmic + 13 tRNA(Cys), cytoplasmic + 7 tRNA(His), cytoplasmic + 22 tRNA(Tyr), cytoplasmic + 44 tRNA(Ala), cytoplasmic + 31 tRNA(Asn), cytoplasmic + 21 tRNA(Gln), cytoplasmic + 49 tRNA(Gly), cytoplasmic + 30 tRNA(Lys), cytoplasmic + 37 tRNA(Phe), cytoplasmic + 24 tRNA(Pro), cytoplasmic + 54 tRNA(Ser), cytoplasmic + 50 tRNA(Thr), cytoplasmic + 28 tRNA(Asp), cytoplasmic + KLMA 60256 peptide + 26 s_1583 + 26 s_1591 in the cytoplasm. r_KLMA_60256_peptide_translation, no gene assigned.
- 871 ATP + 1742 H2O + 871 GTP + 20 Val-tRNA(Val) + 32 Ile-tRNA(Ile) + 47 Leu-tRNA(Leu) + 6 Trp-tRNA(Trp) + 12 Met-tRNA(Met) + 8 Cys-tRNA(Cys) + 11 His-tRNA(His) + 18 Tyr-tRNA(Tyr) + 11 Ala-tRNA(Ala) + 23 Asn-tRNA(Asn) + 18 Gln-tRNA(Gln) + 20 Gly-tRNA(Gly) + 33 Lys-tRNA(Lys) + 23 Phe-tRNA(Phe) + 15 Pro-tRNA(Pro) + 49 Ser-tRNA(Ser) + 22 Thr-tRNA(Thr) + 23 Asp-tRNA(Asp) + 22 s_0428 + 22 s_0748 -> 1742 H+ + 871 ADP + 1742 phosphate + 871 GDP + 20 tRNA(Val), cytoplasmic + 32 tRNA(Ile), cytoplasmic + 47 tRNA(Leu), cytoplasmic + 6 tRNA(Trp), cytoplasmic + 12 tRNA(Met), cytoplasmic + 8 tRNA(Cys), cytoplasmic + 11 tRNA(His), cytoplasmic + 18 tRNA(Tyr), cytoplasmic + 11 tRNA(Ala), cytoplasmic + 23 tRNA(Asn), cytoplasmic + 18 tRNA(Gln), cytoplasmic + 20 tRNA(Gly), cytoplasmic + 33 tRNA(Lys), cytoplasmic + 23 tRNA(Phe), cytoplasmic + 15 tRNA(Pro), cytoplasmic + 49 tRNA(Ser), cytoplasmic + 22 tRNA(Thr), cytoplasmic + 23 tRNA(Asp), cytoplasmic + KLMA 60260 peptide + 22 s_1583 + 22 s_1591 in the cytoplasm. r_KLMA_60260_peptide_translation, no gene assigned.
- 479 ATP + 958 H2O + 479 GTP + 14 Val-tRNA(Val) + 20 Ile-tRNA(Ile) + 22 Leu-tRNA(Leu) + 3 Trp-tRNA(Trp) + 4 Met-tRNA(Met) + 3 Cys-tRNA(Cys) + 6 His-tRNA(His) + 9 Tyr-tRNA(Tyr) + 17 Ala-tRNA(Ala) + 10 Asn-tRNA(Asn) + Gln-tRNA(Gln) + 10 Gly-tRNA(Gly) + 17 Lys-tRNA(Lys) + 13 Phe-tRNA(Phe) + 7 Pro-tRNA(Pro) + 14 Ser-tRNA(Ser) + 13 Thr-tRNA(Thr) + 24 Asp-tRNA(Asp) + 12 s_0428 + 20 s_0748 -> 958 H+ + 479 ADP + 958 phosphate + 479 GDP + 14 tRNA(Val), cytoplasmic + 20 tRNA(Ile), cytoplasmic + 22 tRNA(Leu), cytoplasmic + 3 tRNA(Trp), cytoplasmic + 4 tRNA(Met), cytoplasmic + 3 tRNA(Cys), cytoplasmic + 6 tRNA(His), cytoplasmic + 9 tRNA(Tyr), cytoplasmic + 17 tRNA(Ala), cytoplasmic + 10 tRNA(Asn), cytoplasmic + tRNA(Gln), cytoplasmic + 10 tRNA(Gly), cytoplasmic + 17 tRNA(Lys), cytoplasmic + 13 tRNA(Phe), cytoplasmic + 7 tRNA(Pro), cytoplasmic + 14 tRNA(Ser), cytoplasmic + 13 tRNA(Thr), cytoplasmic + 24 tRNA(Asp), cytoplasmic + KLMA 60261 peptide + 12 s_1583 + 20 s_1591 in the cytoplasm. r_KLMA_60261_peptide_translation, no gene assigned.
- 785 ATP + 1570 H2O + 785 GTP + 33 Val-tRNA(Val) + 29 Ile-tRNA(Ile) + 44 Leu-tRNA(Leu) + 6 Trp-tRNA(Trp) + 13 Met-tRNA(Met) + 5 Cys-tRNA(Cys) + 13 His-tRNA(His) + 17 Tyr-tRNA(Tyr) + 15 Ala-tRNA(Ala) + 16 Asn-tRNA(Asn) + 12 Gln-tRNA(Gln) + 25 Gly-tRNA(Gly) + 15 Lys-tRNA(Lys) + 43 Phe-tRNA(Phe) + 16 Pro-tRNA(Pro) + 30 Ser-tRNA(Ser) + 20 Thr-tRNA(Thr) + 10 Asp-tRNA(Asp) + 9 s_0428 + 21 s_0748 -> 1570 H+ + 785 ADP + 1570 phosphate + 785 GDP + 33 tRNA(Val), cytoplasmic + 29 tRNA(Ile), cytoplasmic + 44 tRNA(Leu), cytoplasmic + 6 tRNA(Trp), cytoplasmic + 13 tRNA(Met), cytoplasmic + 5 tRNA(Cys), cytoplasmic + 13 tRNA(His), cytoplasmic + 17 tRNA(Tyr), cytoplasmic + 15 tRNA(Ala), cytoplasmic + 16 tRNA(Asn), cytoplasmic + 12 tRNA(Gln), cytoplasmic + 25 tRNA(Gly), cytoplasmic + 15 tRNA(Lys), cytoplasmic + 43 tRNA(Phe), cytoplasmic + 16 tRNA(Pro), cytoplasmic + 30 tRNA(Ser), cytoplasmic + 20 tRNA(Thr), cytoplasmic + 10 tRNA(Asp), cytoplasmic + KLMA 60263 peptide + 9 s_1583 + 21 s_1591 in the cytoplasm. r_KLMA_60263_peptide_translation, no gene assigned.
- 763 ATP + 1526 H2O + 763 GTP + 32 Val-tRNA(Val) + 24 Ile-tRNA(Ile) + 32 Leu-tRNA(Leu) + 6 Trp-tRNA(Trp) + 7 Met-tRNA(Met) + 3 Cys-tRNA(Cys) + 3 His-tRNA(His) + 11 Tyr-tRNA(Tyr) + 23 Ala-tRNA(Ala) + 24 Asn-tRNA(Asn) + 12 Gln-tRNA(Gln) + 27 Gly-tRNA(Gly) + 34 Lys-tRNA(Lys) + 10 Phe-tRNA(Phe) + 17 Pro-tRNA(Pro) + 36 Ser-tRNA(Ser) + 23 Thr-tRNA(Thr) + 21 Asp-tRNA(Asp) + 14 s_0428 + 22 s_0748 -> 1526 H+ + 763 ADP + 1526 phosphate + 763 GDP + 32 tRNA(Val), cytoplasmic + 24 tRNA(Ile), cytoplasmic + 32 tRNA(Leu), cytoplasmic + 6 tRNA(Trp), cytoplasmic + 7 tRNA(Met), cytoplasmic + 3 tRNA(Cys), cytoplasmic + 3 tRNA(His), cytoplasmic + 11 tRNA(Tyr), cytoplasmic + 23 tRNA(Ala), cytoplasmic + 24 tRNA(Asn), cytoplasmic + 12 tRNA(Gln), cytoplasmic + 27 tRNA(Gly), cytoplasmic + 34 tRNA(Lys), cytoplasmic + 10 tRNA(Phe), cytoplasmic + 17 tRNA(Pro), cytoplasmic + 36 tRNA(Ser), cytoplasmic + 23 tRNA(Thr), cytoplasmic + 21 tRNA(Asp), cytoplasmic + KLMA 60271 peptide + 14 s_1583 + 22 s_1591 in the cytoplasm. r_KLMA_60271_peptide_translation, no gene assigned.
- 897 ATP + 1794 H2O + 897 GTP + 31 Val-tRNA(Val) + 36 Ile-tRNA(Ile) + 50 Leu-tRNA(Leu) + 5 Trp-tRNA(Trp) + 10 Met-tRNA(Met) + 11 Cys-tRNA(Cys) + 11 His-tRNA(His) + 19 Tyr-tRNA(Tyr) + 26 Ala-tRNA(Ala) + 20 Asn-tRNA(Asn) + 11 Gln-tRNA(Gln) + 25 Gly-tRNA(Gly) + 31 Lys-tRNA(Lys) + 39 Phe-tRNA(Phe) + 16 Pro-tRNA(Pro) + 27 Ser-tRNA(Ser) + 32 Thr-tRNA(Thr) + 16 Asp-tRNA(Asp) + 14 s_0428 + 18 s_0748 -> 1794 H+ + 897 ADP + 1794 phosphate + 897 GDP + 31 tRNA(Val), cytoplasmic + 36 tRNA(Ile), cytoplasmic + 50 tRNA(Leu), cytoplasmic + 5 tRNA(Trp), cytoplasmic + 10 tRNA(Met), cytoplasmic + 11 tRNA(Cys), cytoplasmic + 11 tRNA(His), cytoplasmic + 19 tRNA(Tyr), cytoplasmic + 26 tRNA(Ala), cytoplasmic + 20 tRNA(Asn), cytoplasmic + 11 tRNA(Gln), cytoplasmic + 25 tRNA(Gly), cytoplasmic + 31 tRNA(Lys), cytoplasmic + 39 tRNA(Phe), cytoplasmic + 16 tRNA(Pro), cytoplasmic + 27 tRNA(Ser), cytoplasmic + 32 tRNA(Thr), cytoplasmic + 16 tRNA(Asp), cytoplasmic + KLMA 60275 peptide + 14 s_1583 + 18 s_1591 in the cytoplasm. r_KLMA_60275_peptide_translation, no gene assigned.
- 729 ATP + 1458 H2O + 729 GTP + 33 Val-tRNA(Val) + 27 Ile-tRNA(Ile) + 27 Leu-tRNA(Leu) + 3 Trp-tRNA(Trp) + 4 Met-tRNA(Met) + 5 Cys-tRNA(Cys) + 7 His-tRNA(His) + 8 Tyr-tRNA(Tyr) + 26 Ala-tRNA(Ala) + 23 Asn-tRNA(Asn) + 12 Gln-tRNA(Gln) + 31 Gly-tRNA(Gly) + 22 Lys-tRNA(Lys) + 13 Phe-tRNA(Phe) + 11 Pro-tRNA(Pro) + 29 Ser-tRNA(Ser) + 23 Thr-tRNA(Thr) + 26 Asp-tRNA(Asp) + 12 s_0428 + 22 s_0748 -> 1458 H+ + 729 ADP + 1458 phosphate + 729 GDP + 33 tRNA(Val), cytoplasmic + 27 tRNA(Ile), cytoplasmic + 27 tRNA(Leu), cytoplasmic + 3 tRNA(Trp), cytoplasmic + 4 tRNA(Met), cytoplasmic + 5 tRNA(Cys), cytoplasmic + 7 tRNA(His), cytoplasmic + 8 tRNA(Tyr), cytoplasmic + 26 tRNA(Ala), cytoplasmic + 23 tRNA(Asn), cytoplasmic + 12 tRNA(Gln), cytoplasmic + 31 tRNA(Gly), cytoplasmic + 22 tRNA(Lys), cytoplasmic + 13 tRNA(Phe), cytoplasmic + 11 tRNA(Pro), cytoplasmic + 29 tRNA(Ser), cytoplasmic + 23 tRNA(Thr), cytoplasmic + 26 tRNA(Asp), cytoplasmic + KLMA 60279 peptide + 12 s_1583 + 22 s_1591 in the cytoplasm. r_KLMA_60279_peptide_translation, no gene assigned.
- 773 ATP + 1546 H2O + 773 GTP + 23 Val-tRNA(Val) + 34 Ile-tRNA(Ile) + 37 Leu-tRNA(Leu) + 5 Trp-tRNA(Trp) + 7 Met-tRNA(Met) + 11 Cys-tRNA(Cys) + 9 His-tRNA(His) + 14 Tyr-tRNA(Tyr) + 19 Ala-tRNA(Ala) + 19 Asn-tRNA(Asn) + 11 Gln-tRNA(Gln) + 19 Gly-tRNA(Gly) + 21 Lys-tRNA(Lys) + 23 Phe-tRNA(Phe) + 17 Pro-tRNA(Pro) + 32 Ser-tRNA(Ser) + 20 Thr-tRNA(Thr) + 22 Asp-tRNA(Asp) + 15 s_0428 + 28 s_0748 -> 1546 H+ + 773 ADP + 1546 phosphate + 773 GDP + 23 tRNA(Val), cytoplasmic + 34 tRNA(Ile), cytoplasmic + 37 tRNA(Leu), cytoplasmic + 5 tRNA(Trp), cytoplasmic + 7 tRNA(Met), cytoplasmic + 11 tRNA(Cys), cytoplasmic + 9 tRNA(His), cytoplasmic + 14 tRNA(Tyr), cytoplasmic + 19 tRNA(Ala), cytoplasmic + 19 tRNA(Asn), cytoplasmic + 11 tRNA(Gln), cytoplasmic + 19 tRNA(Gly), cytoplasmic + 21 tRNA(Lys), cytoplasmic + 23 tRNA(Phe), cytoplasmic + 17 tRNA(Pro), cytoplasmic + 32 tRNA(Ser), cytoplasmic + 20 tRNA(Thr), cytoplasmic + 22 tRNA(Asp), cytoplasmic + KLMA 60281 peptide + 15 s_1583 + 28 s_1591 in the cytoplasm. r_KLMA_60281_peptide_translation, no gene assigned.
- 1191 ATP + 2382 H2O + 1191 GTP + 35 Val-tRNA(Val) + 44 Ile-tRNA(Ile) + 45 Leu-tRNA(Leu) + 6 Trp-tRNA(Trp) + 13 Met-tRNA(Met) + 11 Cys-tRNA(Cys) + 16 His-tRNA(His) + 24 Tyr-tRNA(Tyr) + 30 Ala-tRNA(Ala) + 31 Asn-tRNA(Asn) + 16 Gln-tRNA(Gln) + 36 Gly-tRNA(Gly) + 51 Lys-tRNA(Lys) + 15 Phe-tRNA(Phe) + 36 Pro-tRNA(Pro) + 34 Ser-tRNA(Ser) + 33 Thr-tRNA(Thr) + 42 Asp-tRNA(Asp) + 33 s_0428 + 44 s_0748 -> 2382 H+ + 1191 ADP + 2382 phosphate + 1191 GDP + 35 tRNA(Val), cytoplasmic + 44 tRNA(Ile), cytoplasmic + 45 tRNA(Leu), cytoplasmic + 6 tRNA(Trp), cytoplasmic + 13 tRNA(Met), cytoplasmic + 11 tRNA(Cys), cytoplasmic + 16 tRNA(His), cytoplasmic + 24 tRNA(Tyr), cytoplasmic + 30 tRNA(Ala), cytoplasmic + 31 tRNA(Asn), cytoplasmic + 16 tRNA(Gln), cytoplasmic + 36 tRNA(Gly), cytoplasmic + 51 tRNA(Lys), cytoplasmic + 15 tRNA(Phe), cytoplasmic + 36 tRNA(Pro), cytoplasmic + 34 tRNA(Ser), cytoplasmic + 33 tRNA(Thr), cytoplasmic + 42 tRNA(Asp), cytoplasmic + KLMA 60282 peptide + 33 s_1583 + 44 s_1591 in the cytoplasm. r_KLMA_60282_peptide_translation, no gene assigned.
- 2133 ATP + 4266 H2O + 2133 GTP + 54 Val-tRNA(Val) + 65 Ile-tRNA(Ile) + 109 Leu-tRNA(Leu) + 16 Trp-tRNA(Trp) + 17 Met-tRNA(Met) + 6 Cys-tRNA(Cys) + 18 His-tRNA(His) + 44 Tyr-tRNA(Tyr) + 47 Ala-tRNA(Ala) + 50 Asn-tRNA(Asn) + 58 Gln-tRNA(Gln) + 52 Gly-tRNA(Gly) + 108 Lys-tRNA(Lys) + 40 Phe-tRNA(Phe) + 31 Pro-tRNA(Pro) + 66 Ser-tRNA(Ser) + 53 Thr-tRNA(Thr) + 80 Asp-tRNA(Asp) + 59 s_0428 + 93 s_0748 -> 4266 H+ + 2133 ADP + 4266 phosphate + 2133 GDP + 54 tRNA(Val), cytoplasmic + 65 tRNA(Ile), cytoplasmic + 109 tRNA(Leu), cytoplasmic + 16 tRNA(Trp), cytoplasmic + 17 tRNA(Met), cytoplasmic + 6 tRNA(Cys), cytoplasmic + 18 tRNA(His), cytoplasmic + 44 tRNA(Tyr), cytoplasmic + 47 tRNA(Ala), cytoplasmic + 50 tRNA(Asn), cytoplasmic + 58 tRNA(Gln), cytoplasmic + 52 tRNA(Gly), cytoplasmic + 108 tRNA(Lys), cytoplasmic + 40 tRNA(Phe), cytoplasmic + 31 tRNA(Pro), cytoplasmic + 66 tRNA(Ser), cytoplasmic + 53 tRNA(Thr), cytoplasmic + 80 tRNA(Asp), cytoplasmic + KLMA 60284 peptide + 59 s_1583 + 93 s_1591 in the cytoplasm. r_KLMA_60284_peptide_translation, no gene assigned.
- 821 ATP + 1642 H2O + 821 GTP + 31 Val-tRNA(Val) + 24 Ile-tRNA(Ile) + 28 Leu-tRNA(Leu) + 3 Trp-tRNA(Trp) + 7 Met-tRNA(Met) + 8 Cys-tRNA(Cys) + 8 His-tRNA(His) + 15 Tyr-tRNA(Tyr) + 31 Ala-tRNA(Ala) + 18 Asn-tRNA(Asn) + 15 Gln-tRNA(Gln) + 28 Gly-tRNA(Gly) + 21 Lys-tRNA(Lys) + 23 Phe-tRNA(Phe) + 27 Pro-tRNA(Pro) + 38 Ser-tRNA(Ser) + 28 Thr-tRNA(Thr) + 20 Asp-tRNA(Asp) + 15 s_0428 + 22 s_0748 -> 1642 H+ + 821 ADP + 1642 phosphate + 821 GDP + 31 tRNA(Val), cytoplasmic + 24 tRNA(Ile), cytoplasmic + 28 tRNA(Leu), cytoplasmic + 3 tRNA(Trp), cytoplasmic + 7 tRNA(Met), cytoplasmic + 8 tRNA(Cys), cytoplasmic + 8 tRNA(His), cytoplasmic + 15 tRNA(Tyr), cytoplasmic + 31 tRNA(Ala), cytoplasmic + 18 tRNA(Asn), cytoplasmic + 15 tRNA(Gln), cytoplasmic + 28 tRNA(Gly), cytoplasmic + 21 tRNA(Lys), cytoplasmic + 23 tRNA(Phe), cytoplasmic + 27 tRNA(Pro), cytoplasmic + 38 tRNA(Ser), cytoplasmic + 28 tRNA(Thr), cytoplasmic + 20 tRNA(Asp), cytoplasmic + KLMA 60286 peptide + 15 s_1583 + 22 s_1591 in the cytoplasm. r_KLMA_60286_peptide_translation, no gene assigned.
- 365 ATP + 730 H2O + 365 GTP + 8 Val-tRNA(Val) + 17 Ile-tRNA(Ile) + 21 Leu-tRNA(Leu) + 4 Trp-tRNA(Trp) + 4 Met-tRNA(Met) + Cys-tRNA(Cys) + 4 His-tRNA(His) + 11 Tyr-tRNA(Tyr) + 14 Ala-tRNA(Ala) + 5 Asn-tRNA(Asn) + Gln-tRNA(Gln) + 12 Gly-tRNA(Gly) + 9 Lys-tRNA(Lys) + 8 Phe-tRNA(Phe) + 14 Pro-tRNA(Pro) + 16 Ser-tRNA(Ser) + 11 Thr-tRNA(Thr) + 7 Asp-tRNA(Asp) + 9 s_0428 + 6 s_0748 -> 730 H+ + 365 ADP + 730 phosphate + 365 GDP + 8 tRNA(Val), cytoplasmic + 17 tRNA(Ile), cytoplasmic + 21 tRNA(Leu), cytoplasmic + 4 tRNA(Trp), cytoplasmic + 4 tRNA(Met), cytoplasmic + tRNA(Cys), cytoplasmic + 4 tRNA(His), cytoplasmic + 11 tRNA(Tyr), cytoplasmic + 14 tRNA(Ala), cytoplasmic + 5 tRNA(Asn), cytoplasmic + tRNA(Gln), cytoplasmic + 12 tRNA(Gly), cytoplasmic + 9 tRNA(Lys), cytoplasmic + 8 tRNA(Phe), cytoplasmic + 14 tRNA(Pro), cytoplasmic + 16 tRNA(Ser), cytoplasmic + 11 tRNA(Thr), cytoplasmic + 7 tRNA(Asp), cytoplasmic + KLMA 60294 peptide + 9 s_1583 + 6 s_1591 in the cytoplasm. r_KLMA_60294_peptide_translation, no gene assigned.
- 1001 ATP + 2002 H2O + 1001 GTP + 28 Val-tRNA(Val) + 30 Ile-tRNA(Ile) + 45 Leu-tRNA(Leu) + 6 Trp-tRNA(Trp) + 16 Met-tRNA(Met) + Cys-tRNA(Cys) + 12 His-tRNA(His) + 15 Tyr-tRNA(Tyr) + 24 Ala-tRNA(Ala) + 20 Asn-tRNA(Asn) + 22 Gln-tRNA(Gln) + 29 Gly-tRNA(Gly) + 49 Lys-tRNA(Lys) + 27 Phe-tRNA(Phe) + 19 Pro-tRNA(Pro) + 31 Ser-tRNA(Ser) + 30 Thr-tRNA(Thr) + 40 Asp-tRNA(Asp) + 18 s_0428 + 38 s_0748 -> 2002 H+ + 1001 ADP + 2002 phosphate + 1001 GDP + 28 tRNA(Val), cytoplasmic + 30 tRNA(Ile), cytoplasmic + 45 tRNA(Leu), cytoplasmic + 6 tRNA(Trp), cytoplasmic + 16 tRNA(Met), cytoplasmic + tRNA(Cys), cytoplasmic + 12 tRNA(His), cytoplasmic + 15 tRNA(Tyr), cytoplasmic + 24 tRNA(Ala), cytoplasmic + 20 tRNA(Asn), cytoplasmic + 22 tRNA(Gln), cytoplasmic + 29 tRNA(Gly), cytoplasmic + 49 tRNA(Lys), cytoplasmic + 27 tRNA(Phe), cytoplasmic + 19 tRNA(Pro), cytoplasmic + 31 tRNA(Ser), cytoplasmic + 30 tRNA(Thr), cytoplasmic + 40 tRNA(Asp), cytoplasmic + KLMA 60301 peptide + 18 s_1583 + 38 s_1591 in the cytoplasm. r_KLMA_60301_peptide_translation, no gene assigned.